P1_H11 (Mvgnu/glyclact): Pentose phosphate pathway
Organism: an organism or community that the file does not name
13 reactions and 21 genes.
The model file names no subsystems; reactions are grouped by the subsystem or pathway that their identifiers have in BiGG, VMH, KEGG or MetaCyc, so a group may be only a fragment of its pathway.

1. Glucose 6-phosphate dehydrogenase, EC 1.1.1.363, 1.1.1.49
   D-Glucose 6-phosphate + NADP+ <=> 6-phospho-D-glucono-1,5-lactone + H+ + NADPH  (cytosol)
   Genes: NHGGOKFI_02211

2. 6-phosphogluconolactonase, EC 3.1.1.31
   6-phospho-D-glucono-1,5-lactone + H2O => 6-Phospho-D-gluconate + H+  (cytosol)
   Genes: NHGGOKFI_00959 or NHGGOKFI_01542

3. 6-phosphogluconate dehydratase, EC 4.2.1.12
   6-Phospho-D-gluconate => 2-Dehydro-3-deoxy-D-gluconate 6-phosphate + H2O  (cytosol)
   Genes: NHGGOKFI_02210

4. 2-dehydro-3-deoxy-phosphogluconate aldolase, EC 4.1.2.14, 4.1.2.55
   2-Dehydro-3-deoxy-D-gluconate 6-phosphate => Glyceraldehyde 3-phosphate + Pyruvate  (cytosol)
   Genes: NHGGOKFI_02209

5. Transaldolase, EC 2.2.1.2
   Glyceraldehyde 3-phosphate + Sedoheptulose 7-phosphate <=> D-Erythrose 4-phosphate + D-Fructose 6-phosphate  (cytosol)
   Genes: NHGGOKFI_01358 or NHGGOKFI_03477

6. Sedoheptulose 1,7-bisphosphate D-glyceraldehyde-3-phosphate-lyase, EC 4.1.2.13
   Sedoheptulose 1,7-bisphosphate <=> Dihydroxyacetone phosphate + D-Erythrose 4-phosphate  (cytosol)
   Genes: NHGGOKFI_01834 or NHGGOKFI_04148

7. Transketolase, EC 2.2.1.1
   D-Erythrose 4-phosphate + D-Xylulose 5-phosphate <=> D-Fructose 6-phosphate + Glyceraldehyde 3-phosphate  (cytosol)
   Genes: NHGGOKFI_01837 or NHGGOKFI_02672 or NHGGOKFI_02673 or NHGGOKFI_03478 or (NHGGOKFI_04074 and NHGGOKFI_04075)

8. Transketolase, EC 2.2.1.1
   Alpha-D-Ribose 5-phosphate + D-Xylulose 5-phosphate <=> Glyceraldehyde 3-phosphate + Sedoheptulose 7-phosphate  (cytosol)
   Genes: NHGGOKFI_01837 or NHGGOKFI_02672 or NHGGOKFI_02673 or NHGGOKFI_03478 or (NHGGOKFI_04074 and NHGGOKFI_04075)

9. Phosphofructokinase (s7p), EC 2.7.1.11
   ATP + Sedoheptulose 7-phosphate => ADP + H+ + Sedoheptulose 1,7-bisphosphate  (cytosol)
   Genes: NHGGOKFI_04282

10. Sedoheptulose-bisphosphatase, EC 3.1.3.11, 3.1.3.37
   H2O + Sedoheptulose 1,7-bisphosphate => Phosphate + Sedoheptulose 7-phosphate  (cytosol)

11. Phosphogluconate dehydrogenase, EC 1.1.1.351, 1.1.1.44
   6-Phospho-D-gluconate + NADP+ => CO2 + NADPH + D-Ribulose 5-phosphate  (cytosol)
   Genes: NHGGOKFI_02449

12. Ribulose 5-phosphate 3-epimerase, EC 5.1.3.1
   D-Ribulose 5-phosphate <=> D-Xylulose 5-phosphate  (cytosol)
   Genes: NHGGOKFI_03404

13. Ribose-5-phosphate isomerase, EC 5.3.1.6
   Alpha-D-Ribose 5-phosphate <=> D-Ribulose 5-phosphate  (cytosol)
   Genes: NHGGOKFI_01829 or NHGGOKFI_02268 or NHGGOKFI_04136

Genes: NHGGOKFI_02209, NHGGOKFI_02210, NHGGOKFI_01834, NHGGOKFI_04148, NHGGOKFI_02211, NHGGOKFI_02449, NHGGOKFI_04282, NHGGOKFI_00959, NHGGOKFI_01542, NHGGOKFI_03404, NHGGOKFI_01829, NHGGOKFI_02268, NHGGOKFI_04136, NHGGOKFI_01358, NHGGOKFI_03477, NHGGOKFI_01837, NHGGOKFI_02672, NHGGOKFI_02673, NHGGOKFI_03478, NHGGOKFI_04074, NHGGOKFI_04075